Cardiolipin Biosynthesis CL(15:0/18:0/19:0/a-21:0) (PW305464)

Organism: Mus musculus
Category: Metabolic
Propagated by homology from PW223489

Description
Cardiolipin (CL) is an important component of the inner mitochondrial membrane where it constitutes about 20% of the total lipid composition. It is essential for the optimal function of numerous enzymes that are involved in mitochondrial energy metabolism (Wikipedia). Cardiolipin biosynthesis occurs mainly in the mitochondria, but there also exists an alternative synthesis route for CDP-diacylglycerol that takes place in the endoplasmic reticulum. This second route may supplement this pathway. All membrane-localized enzymes are coloured dark green in the image. First, dihydroxyacetone phosphate (or glycerone phosphate) from glycolysis is used by the cytosolic enzyme glycerol-3-phosphate dehydrogenase [NAD(+)] to synthesize sn-glycerol 3-phosphate. Second, the mitochondrial outer membrane enzyme glycerol-3-phosphate acyltransferase esterifies an acyl-group to the sn-1 position of sn-glycerol 3-phosphate to form 1-acyl-sn-glycerol 3-phosphate (lysophosphatidic acid or LPA). Third, the enzyme 1-acyl-sn-glycerol-3-phosphate acyltransferase converts LPA into phosphatidic acid (PA or 1,2-diacyl-sn-glycerol 3-phosphate) by esterifying an acyl-group to the sn-2 position of the glycerol backbone. PA is then transferred to the inner mitochondrial membrane to continue cardiolipin synthesis. Fourth, magnesium-dependent phosphatidate cytidylyltransferase catalyzes the conversion of PA into CDP-diacylglycerol. Fifth, CDP-diacylglycerol--glycerol-3-phosphate 3-phosphatidyltransferase synthesizes phosphatidylglycerophosphate (PGP). Sixth, phosphatidylglycerophosphatase and protein-tyrosine phosphatase dephosphorylates PGP to form phosphatidylglycerol (PG). Last, cardiolipin synthase catalyzes the synthesis of cardiolipin by transferring a phosphatidyl group from a second CDP-diacylglycerol to PG. It requires a divalent metal cation cofactor.

Reactions among these elements
1. Dihydroxyacetone phosphate + NADH => Glycerol 3-phosphate + NAD; catalyst: Glycerol-3-phosphate dehydrogenase [NAD(+)], cytoplasmic (Gpd1)
2. CDP-DG(15:0/15:0) + Glycerol 3-phosphate => PGP(15:0/15:0) + Cytidine monophosphate; catalyst: CDP-diacylglycerol--glycerol-3-phosphate 3-phosphatidyltransferase, mitochondrial

Proteins
Glycerol-3-phosphate dehydrogenase [NAD(+)], cytoplasmic (Gpd1, P13707); Glycerol-3-phosphate dehydrogenase [NAD(+)], cytoplasmic (Gpd1, Q5DTS5); 1-Acyl-sn-glycerol-3-phosphate acyltransferase epsilon (Agpat5, Q9D1E8); 1-acyl-sn-glycerol-3-phosphate acyltransferase epsilon (Agpat5, Q8CGN6); Phosphatidate cytidylyltransferase 2 (Cds2, Q99L43); Phosphatidate cytidylyltransferase 2 (Cds2, Q6NSU1); CDP-diacylglycerol--glycerol-3-phosphate 3-phosphatidyltransferase, mitochondrial (Pgs1, Q8BHF7); CDP-diacylglycerol--glycerol-3-phosphate 3-phosphatidyltransferase, mitochondrial (Pgs1, Q8R4R7); Phosphatidylglycerophosphatase and protein-tyrosine phosphatase 1 (Ptpmt1, Q66GT5); Phosphatidylglycerophosphatase and protein-tyrosine phosphatase 1 (Ptpmt1, Q9D622); Glycerol-3-phosphate acyltransferase; Cardiolipin synthase

Genes in the diagram
Gpam, Crls1

Metabolites
CDP-DG(15:0/15:0); Coenzyme A; Cytidine monophosphate; Cytidine triphosphate; Dihydroxyacetone phosphate; Glycerol 3-phosphate; Hydrogen Ion; LysoPA(15:0/0:0); NAD; NADH; Oleoyl-CoA; PA(15:0/15:0); PG(16:0/16:0); PGP(15:0/15:0); Phosphate; Pyrophosphate; Tetradecanoyl-CoA ; Water